A KEGG organism pathway
Organism: Pseudomonas brassicacearum DF41 (Prokaryotes > Bacteria > other Gammaproteobacteria > Pseudomonas)
Projected from a reference pathway through KEGG orthologs, so not all of it need apply to this organism.

[Reactions]
  Cholesterol => Cholest-4-en-3-one. Cholesterol + Oxygen <=> Cholest-4-en-3-one + Hydrogen peroxide (R01459, EC 1.1.3.6). Catalysed by cholesterol oxidase: CD58_27410.
  3-Hydroxy-9,10-secoandrosta-1,3,5(10)-triene-9,17-dione => 3,4-Dihydroxy-9,10-secoandrosta-1,3,5(10)-triene-9,17-dione. 3-Hydroxy-9,10-secoandrosta-1,3,5(10)-triene-9,17-dione + Reduced FMN + Oxygen <=> 3,4-Dihydroxy-9,10-secoandrosta-1,3,5(10)-triene-9,17-dione + FMN + H2O (R09819, EC 1.14.14.12). Catalysed by 3-hydroxy-9,10-secoandrosta-1,3,5(10)-triene-9,17-dione monooxygenase reductase component: CD58_15730.
  3-[(3aS,4S,5R,7aS)-5-Hydroxy-7a-methyl-1-oxooctahydro-1H-inden-4-yl]-3-oxopropanoyl-CoA => Acetyl-CoA + (3aS,4S,5R,7aS)-5-Hydroxy-7a-methyl-1-oxooctahydro-1H-indene-4-carboxyl-CoA. 3-[(3aS,4S,5R,7aS)-5-Hydroxy-7a-methyl-1-oxooctahydro-1H-inden-4-yl]-3-oxopropanoyl-CoA + CoA <=> (3aS,4S,5R,7aS)-5-Hydroxy-7a-methyl-1-oxooctahydro-1H-indene-4-carboxyl-CoA + Acetyl-CoA (R13479, EC 2.3.1.16). Catalysed by acetyl-CoA acyltransferase: CD58_08555, fadA (CD58_09695).
  9-Carboxy-6-methyl-3,7-dioxononanoyl-CoA => Acetyl-CoA + 7-Carboxy-4-methyl-5-oxoheptanoyl-CoA. 9-Carboxy-6-methyl-3,7-dioxononanoyl-CoA + CoA <=> 7-Carboxy-4-methyl-5-oxoheptanoyl-CoA + Acetyl-CoA (R13483, EC 2.3.1.16). Catalysed by acetyl-CoA acyltransferase: CD58_08555, fadA.
  (25R)-3-Oxocholest-4-en-26-oyl-CoA <=> (25S)-3-Oxocholest-4-en-26-oyl-CoA (R13462, EC 5.1.99.4). Catalysed by alpha-methylacyl-CoA racemase: CD58_22605.
  3,24-Dioxocholest-4-en-26-oyl-CoA => Propanoyl-CoA + 3-Oxochol-4-en-24-oyl-CoA. 3,24-Dioxocholest-4-en-26-oyl-CoA + CoA <=> 3-Oxochol-4-en-24-oyl-CoA + Propanoyl-CoA (R13467, EC 2.3.1.16). Catalysed by acetyl-CoA acyltransferase: CD58_08555, fadA.
  3,22-Dioxochol-4-en-24-oyl-CoA => Acetyl-CoA + 3-Oxopregnene-20-carboxyl-CoA. 3,22-Dioxochol-4-en-24-oyl-CoA + CoA <=> 3-Oxopregnene-20-carboxyl-CoA + Acetyl-CoA (R13471, EC 2.3.1.16). Catalysed by acetyl-CoA acyltransferase: CD58_08555, fadA.

Name of this pathway: Steroid degradation - Pseudomonas brassicacearum DF41
KEGG pathway pbc00984
Class: Metabolism > Xenobiotics biodegradation and metabolism
